One subsystem of Rhizobium leguminosarum bv. viciae 3841 SEED model (ModelSEED/ProjectNotebooks), a genome-scale metabolic model of Rhizobium johnstonii 3841: 31 reactions and 20 genes.

1. 2',3'-Cyclic UMP 3'-nucleotidohydrolase, EC 3.1.4.16
   H2O + 2',3'-Cyclic UMP -> 3'-UMP  (cytosol)
   Genes: peg.2043

2. ATP:CMP phosphotransferase, EC 2.7.4.14
   ATP + CMP <-> ADP + CDP  (cytosol)
   Genes: peg.121

3. ATP:nucleoside-diphosphate phosphatransferase, EC 2.7.4.6
   ATP + CDP <-> ADP + CTP  (cytosol)
   Genes: peg.1650

4. UTP:ammonia ligase(ADP-forming), EC 6.3.4.2
   ATP + NH3 + UTP <-> ADP + Phosphate + CTP + 2 H+  (cytosol)
   Genes: peg.2594

5. CTP aminohydrolase, EC 3.5.4.13
   H2O + CTP + H+ -> NH3 + UTP  (cytosol)
   Genes: peg.593

6. ATP:nucleoside-diphosphate phosphatransferase, EC 2.7.4.6
   ATP + UDP <-> ADP + UTP  (cytosol)
   Genes: peg.1650

7. UTP:ammonia ligase(ADP-forming), EC 6.3.4.2
   H2O + ATP + L-Glutamine + UTP -> ADP + Phosphate + L-Glutamate + CTP + 2 H+  (cytosol)
   Genes: peg.2594

8. ATP:nucleoside-diphosphate phosphatransferase, EC 2.7.4.6
   ATP + IDP <-> ADP + ITP  (cytosol)
   Genes: peg.1650

9. 5-Methylcytosine aminohydrolase, EC 3.5.4.1
   H2O + H+ + 5-Methylcytosine -> NH3 + Thymine  (cytosol)
   Genes: (peg.5685) or (peg.6013) or (peg.7174)

10. Thymidine:orthophosphate deoxyribosyltransferase, EC 2.4.2.4
   Phosphate + H+ + Thymidine <-> Thymine + deoxyribose-1-phosphate  (cytosol)
   Genes: peg.221

11. deoxyuridine:orthophosphate 2-deoxy-D-ribosyltransferase, EC 2.4.2.1
   Phosphate + H+ + Deoxyuridine <-> Uracil + deoxyribose-1-phosphate  (cytosol)
   Genes: peg.219

12. UMP:pyrophosphate phosphoribosyltransferase, EC 2.4.2.9
   Uracil + PRPP -> PPi + UMP  (cytosol)
   Genes: peg.223

13. Uridine 5'-monophosphate phosphohydrolase, EC 3.1.3.5
   H2O + UMP -> Phosphate + H+ + Uridine  (cytosol)
   Genes: peg.4209

14. 2'-Deoxycytidine 5'-monophosphate phosphohydrolase, EC 3.1.3.5
   H2O + dCMP -> Phosphate + H+ + Deoxycytidine  (cytosol)
   Genes: peg.4209

15. Deoxycytidine aminohydrolase, EC 3.5.4.5
   H2O + H+ + Deoxycytidine -> NH3 + Deoxyuridine  (cytosol)
   Genes: peg.218

16. ATP:deoxyuridine 5'-phosphotransferase, EC 2.7.1.21
   ATP + Deoxyuridine <-> ADP + dUMP  (cytosol)
   Genes: peg.3649

17. 5,10-Methylenetetrahydrofolate:dUMP C-methyltransferase, EC 2.1.1.45
   5-10-Methylenetetrahydrofolate + dUMP -> dTMP + Dihydrofolate  (cytosol)
   Genes: peg.3363

18. ATP:dTMP phosphotransferase, EC 2.7.4.9
   ATP + dTMP <-> ADP + dTDP  (cytosol)
   Genes: peg.2557

19. ATP:nucleoside-diphosphate phosphatransferase, EC 2.7.4.6
   ATP + dTDP <-> ADP + TTP  (cytosol)
   Genes: peg.1650

20. ATP:thymidine 5'-phosphotransferase, EC 2.7.1.21
   ATP + Thymidine <-> ADP + dTMP  (cytosol)
   Genes: peg.3649

21. Thymidylate 5'-phosphohydrolase, EC 3.1.3.5
   H2O + dTMP -> Phosphate + H+ + Thymidine  (cytosol)
   Genes: peg.4209

22. ATP:nucleoside-diphosphate phosphatransferase, EC 2.7.4.6
   ATP + dUDP <-> ADP + dUTP  (cytosol)
   Genes: peg.1650

23. 2',3'-Cyclic CMP 3'-nucleotidohydrolase, EC 3.1.4.16
   H2O + 2',3'-Cyclic CMP -> 3'-CMP  (cytosol)
   Genes: peg.2043

24. Cytosine aminohydrolase, EC 3.5.4.1
   H2O + H+ + Cytosine -> NH3 + Uracil  (cytosol)
   Genes: (peg.5685) or (peg.6013) or (peg.7174)

25. P1,P4-Bis(5'-nucleosyl)-tetraphosphate nucleotidohydrolase, EC 3.6.1.17
   H2O + UppppU -> UTP + UMP  (cytosol)
   Genes: (peg.2297) or (peg.6836)

26. TRDR, EC 1.8.1.9
   NADPH + H+ + trdox <-> NADP + trdrd  (cytosol)
   Genes: (peg.3541) or (peg.5160)

27. ATP:CMP phosphotransferase, EC 2.7.4.14
   ATP + dCMP <-> ADP + dCDP  (cytosol)
   Genes: peg.121

28. ATP:nucleoside-diphosphate phosphatransferase, EC 2.7.4.6
   ATP + dCDP <-> ADP + dCTP  (cytosol)
   Genes: peg.1650

29. dCTP aminohydrolase, EC 3.5.4.13
   H2O + H+ + dCTP -> NH3 + dUTP  (cytosol)
   Genes: peg.593

30. Cytidine-5'-monophosphate phosphohydrolase, EC 3.1.3.5
   H2O + CMP -> Phosphate + H+ + Cytidine  (cytosol)
   Genes: peg.4209

31. Cytidine aminohydrolase, EC 3.5.4.5
   H2O + H+ + Cytidine -> NH3 + Uridine  (cytosol)
   Genes: peg.218

Subsystem: pyrimidine conversions